Vitamin B6 metabolism - Blochmannia endosymbiont of Camponotus modoc
KEGG pathway bem00750
Organism: Blochmannia endosymbiont of Camponotus modoc (Prokaryotes > Bacteria > Enterobacteria > Blochmanniella)
Derived from the reference map by orthology, which does not show that the pathway is active here.
Class: Metabolism > Metabolism of cofactors and vitamins

Pyridoxal phosphate biosynthesis, erythrose-4P => pyridoxal-P (module M00124, partly present):
Step 1: D-Erythrose 4-phosphate <=> 4-Phospho-D-erythronate. Reaction R01825. No gene is listed for this step.
Step 2: 4-Phospho-D-erythronate <=> 2-Oxo-3-hydroxy-4-phosphobutanoate. 4-Phospho-D-erythronate + NAD+ <=> 2-Oxo-3-hydroxy-4-phosphobutanoate + NADH + H+ (R04210, EC 1.1.1.290). Catalysed by erythronate-4-phosphate dehydrogenase: M9396_03200.
Step 3: 2-Oxo-3-hydroxy-4-phosphobutanoate <=> O-Phospho-4-hydroxy-L-threonine. O-Phospho-4-hydroxy-L-threonine + 2-Oxoglutarate <=> 2-Oxo-3-hydroxy-4-phosphobutanoate + L-Glutamate (R05085, EC 2.6.1.52). Catalysed by phosphoserine aminotransferase: serC (M9396_00490).
Step 4: O-Phospho-4-hydroxy-L-threonine => 2-Amino-3-oxo-4-phosphonooxybutyrate. O-Phospho-4-hydroxy-L-threonine + NAD+ <=> 2-Amino-3-oxo-4-phosphonooxybutyrate + NADH + H+ (R05681, EC 1.1.1.262). Catalysed by 4-hydroxythreonine-4-phosphate dehydrogenase: pdxA (M9396_01810).
Step 5: 2-Amino-3-oxo-4-phosphonooxybutyrate => 3-Amino-2-oxopropyl phosphate. 2-Amino-3-oxo-4-phosphonooxybutyrate <=> 3-Amino-2-oxopropyl phosphate + CO2 (R07406, EC 1.1.1.262). Catalysed by 4-hydroxythreonine-4-phosphate dehydrogenase: pdxA.
Step 6: 3-Amino-2-oxopropyl phosphate => Pyridoxine phosphate. 3-Amino-2-oxopropyl phosphate + 1-Deoxy-D-xylulose 5-phosphate <=> Pyridoxine phosphate + Orthophosphate + 2 H2O (R05838, EC 2.6.99.2). Catalysed by pyridoxine 5-phosphate synthase: pdxJ (M9396_02975).
Step 7: Pyridoxine phosphate => Pyridoxal phosphate. Pyridoxine phosphate + Oxygen <=> Hydrogen peroxide + Pyridoxal phosphate (R00278, EC 1.4.3.5). Catalysed by pyridoxamine 5'-phosphate oxidase: pdxH (M9396_00555).

Further reactions:
* O-Phospho-4-hydroxy-L-threonine => 4-Hydroxy-L-threonine. O-Phospho-4-hydroxy-L-threonine + H2O <=> 4-Hydroxy-L-threonine + Orthophosphate (R05086, EC 4.2.3.1). Catalysed by threonine synthase: thrC (M9396_01880).
* Pyridoxal phosphate => Pyridoxal. Pyridoxal phosphate + H2O <=> Pyridoxal + Orthophosphate (R00173, EC 3.1.3.74). Catalysed by sugar-phosphatase / pyridoxal phosphatase: yigL (M9396_02790).
* Pyridoxine <=> Pyridoxal. Pyridoxine + Oxygen <=> Pyridoxal + Hydrogen peroxide (R01711, EC 1.4.3.5). Catalysed by pyridoxamine 5'-phosphate oxidase: pdxH.
* Pyridoxine phosphate => Pyridoxine. Pyridoxine + Orthophosphate <=> Pyridoxine phosphate + H2O (R01911, EC 3.1.3.74). Catalysed by sugar-phosphatase / pyridoxal phosphatase: yigL.
* Pyridoxamine phosphate => Pyridoxal phosphate. Pyridoxamine phosphate + H2O + Oxygen <=> Pyridoxal phosphate + Ammonia + Hydrogen peroxide (R00277, EC 1.4.3.5). Catalysed by pyridoxamine 5'-phosphate oxidase: pdxH.
* Pyridoxamine <=> Pyridoxal. Pyridoxamine + H2O + Oxygen <=> Pyridoxal + Ammonia + Hydrogen peroxide (R01710, EC 1.4.3.5). Catalysed by pyridoxamine 5'-phosphate oxidase: pdxH.
